One subsystem of iSynCJ816_STAR (GabYvonDurocher/etcGEMs), a genome-scale metabolic model of an organism or community that the file does not name: 3 reactions and 2 genes.
The model file names no subsystems; reactions are grouped by the subsystem or pathway that their identifiers have in BiGG, VMH, KEGG or MetaCyc, so a group may be only a fragment of its pathway.

1. 2C-methyl-D-erythritol 2,4 cyclodiphosphate dehydratase
   2-C-methyl-D-erythritol 2,4-cyclodiphosphate [cytosol] + NADPH [cytosol] + 0.00184528 prot_pool pseudometabolite for unmeasured proteins [autoPACMEN] -> 1-hydroxy-2-methyl-2-(E)-butenyl 4-diphosphate [cytosol] + H2O [cytosol] + NADP+ [cytosol]
   Genes: SGL_RS07775

2. 1-hydroxy-2-methyl-2-(E)-butenyl 4-diphosphate reductase (ipdp), EC 1.17.1.2
   1-hydroxy-2-methyl-2-(E)-butenyl 4-diphosphate [cytosol] + H+ [cytosol] + NADPH [cytosol] + 0.00378841 prot_pool pseudometabolite for unmeasured proteins [autoPACMEN] -> H2O [cytosol] + Isopentenyl diphosphate [cytosol] + NADP+ [cytosol]
   Genes: SGL_RS13250

3. 1-hydroxy-2-methyl-2-(E)-butenyl 4-diphosphate reductase (dmpp), EC 1.17.1.2
   1-hydroxy-2-methyl-2-(E)-butenyl 4-diphosphate [cytosol] + H+ [cytosol] + NADPH [cytosol] + 0.00378841 prot_pool pseudometabolite for unmeasured proteins [autoPACMEN] -> Dimethylallyl diphosphate [cytosol] + H2O [cytosol] + NADP+ [cytosol]
   Genes: SGL_RS13250

Genes: SGL_RS13250, SGL_RS07775

Subsystem: Terpenoid backbone biosynthesis